# Fatty Acid Biosynthesis (SMP0446901)

Organism: Acidaminococcus intestini RyC-MR95
Category: Metabolite Pathway / Metabolic
Propagated by homology from SMP0000919

## Description
The fatty acid biosynthesis starts from acetyl-CoA reacting either with a holo-[acp] through a 3-oxoacyl-[acp] synthase 3 resulting in an acetyl-[acp] or react with hydrogen carbonate through an ATP driven acetyl-CoA carboxylase resulting in a malonyl-CoA. Malonyl-CoA reacts with a holo-acp] through a malonyl-CoA-ACP transacylase resulting in a malonyl-[acp]. This compound can react with a KASI protein resulting in an acetyl-[acp]. A malonyl-[acp] can also react with an acetyl-[acp] through KASI and KASII or with acetyl-CoA through a beta-ketoacyl-ACP synthase to produce an acetoacetyl-[acp]. An acetoacetyl-[acp] is also known as a 3-oxoacyl-[acp]. A 3-oxoacyl-[acp] is reduced through a NDPH mediated 3-oxoacyl-[acp] reductase resulting in a (3R)-3-hydroxyacyl-[acp] (R3 hydroxydecanoyl-[acp]) which can either join the fatty acid metabolism, be dehydrated by an 3R-hydroxymyristoyl-[acp] dehydratase to produce a trans-2-enoyl-[acp] or be dehydrated by a hydroxydecanoyl-[acp] to produce a trans-delta2 decenoyl-[acp]. Trans-2-enoyl-[acp] is reduced by a NADH driven enoyl-[acp] reductase resulting in a 2,3,4-saturated fatty acyl-[acp]. This product then reacts with malonyl-[acp] through KASI and KASII resulting in a holo-acyl carrier protein and a 3- oxoacyl-[acp]. Trans-delta2 decenoyl-[acp] reacts with a 3-hydroxydecanoyl-[acp] dehydrase producing a cis-delta 3-decenoyl-ACP. This product then reacts with KASI to produce a 3-oxo-cis-delta5-dodecenoyl-[acp], which in turn is reduced by a NADPH driven 3-oxoacyl-[acp] resulting in a 3R-hydroxy cis delta5-dodecenoyl-acp. This product is dehydrated by a (3R)-hydroxymyristoyl-[acp] dehydratase resulting in a trans-delta 3- cis-delta 5-dodecenoyl-[acp] which in turn is reduced by a NADH driven enoyl-[acp] reductase resulting in a cis-delta5-dodecenoyl-acp which becomes a metabolite of fatty acid metabolism